Bifidobacterium_SEED_model (itsamit/BovineGut): Reactions with no subsystem (part 1 of 2)
Organism: an organism or community that the file does not name
359 reactions and 183 genes.

1. EX_cpd08636_b
   4-5-dihydroxy-2-3-pentanedione →  (cytosol_0) Closed in the default model.

2. EX_cpd15302_b
   glycogen(n-1) →  (cytosol_0) Closed in the default model.

3. EX_cpd11416_b
   Biomass →  (cytosol_0)

4. EX_cpd11576_b
   L-methionine R-oxide →  (extracellular_0) Closed in the default model.

5. EX_cpd04097_b
   Pb ⇌  (extracellular_0)

6. EX_cpd01030_b
   Salicin →  (extracellular_0) Closed in the default model.

7. EX_cpd00129_b
   L-Proline →  (extracellular_0) Closed in the default model.

8. EX_cpd00971_b
   Na+ ⇌  (extracellular_0)

9. EX_cpd01012_b
   Cd2+ ⇌  (extracellular_0)

10. EX_cpd00276_b
   GLUM →  (extracellular_0) Closed in the default model.

11. EX_cpd00082_b
   D-Fructose →  (extracellular_0) Closed in the default model.

12. EX_cpd00001_b
   H2O ⇌  (extracellular_0)

13. EX_cpd00058_b
   Cu2+ ⇌  (extracellular_0)

14. EX_cpd00067_b
   H+ →  (extracellular_0) Closed in the default model.

15. EX_cpd00314_b
   D-Mannitol →  (extracellular_0) Closed in the default model.

16. EX_cpd00013_b
   NH3 →  (extracellular_0) Closed in the default model.

17. EX_cpd00051_b
   L-Arginine →  (extracellular_0) Closed in the default model.

18. EX_cpd00064_b
   Ornithine →  (extracellular_0) Closed in the default model.

19. EX_cpd00179_b
   Maltose →  (extracellular_0) Closed in the default model.

20. EX_cpd00100_b
   Glycerol →  (extracellular_0) Closed in the default model.

21. EX_cpd00060_b
   L-Methionine →  (extracellular_0) Closed in the default model.

22. EX_cpd00034_b
   Zn2+ ⇌  (extracellular_0)

23. EX_cpd00076_b
   Sucrose →  (extracellular_0) Closed in the default model.

24. EX_cpd01171_b
   Dulcose →  (extracellular_0) Closed in the default model.

25. EX_cpd00210_b
   Taurine →  (extracellular_0) Closed in the default model.

26. EX_cpd00023_b
   L-Glutamate →  (extracellular_0) Closed in the default model.

27. EX_cpd00281_b
   GABA →  (extracellular_0) Closed in the default model.

28. EX_cpd00637_b
   D-Methionine →  (extracellular_0) Closed in the default model.

29. EX_cpd00122_b
   N-Acetyl-D-glucosamine →  (extracellular_0) Closed in the default model.

30. EX_cpd03696_b
   Ursin →  (extracellular_0) Closed in the default model.

31. EX_cpd00309_b
   XAN →  (extracellular_0) Closed in the default model.

32. EX_cpd01092_b
   Allantoin →  (extracellular_0) Closed in the default model.

33. EX_cpd00220_b
   Riboflavin ⇌  (extracellular_0)

34. EX_cpd01262_b
   Amylotriose →  (extracellular_0) Closed in the default model.

35. EX_cpd00588_b
   Sorbitol →  (extracellular_0) Closed in the default model.

36. EX_cpd00307_b
   Cytosine →  (extracellular_0) Closed in the default model.

37. EX_cpd00254_b
   Mg ⇌  (extracellular_0)

38. EX_cpd00138_b
   D-Mannose →  (extracellular_0) Closed in the default model.

39. EX_cpd00305_b
   Thiamin ⇌  (extracellular_0)

40. EX_cpd00065_b
   L-Tryptophan →  (extracellular_0) Closed in the default model.

41. EX_cpd10516_b
   fe3 ⇌  (extracellular_0)

42. EX_cpd00030_b
   Mn2+ ⇌  (extracellular_0)

43. EX_cpd00149_b
   Co2+ ⇌  (extracellular_0)

44. EX_cpd01914_b
   L-Methionine S-oxide →  (extracellular_0) Closed in the default model.

45. EX_cpd00099_b
   Cl- ⇌  (extracellular_0)

46. EX_cpd00531_b
   Hg2+ ⇌  (extracellular_0)

47. EX_cpd00027_b
   D-Glucose →  (extracellular_0) Closed in the default model.

48. EX_cpd00794_b
   TRHL →  (extracellular_0) Closed in the default model.

49. EX_cpd01329_b
   Maltohexaose →  (extracellular_0) Closed in the default model.

50. EX_cpd00069_b
   L-Tyrosine →  (extracellular_0) Closed in the default model.

51. EX_cpd00104_b
   BIOT →  (extracellular_0) Closed in the default model.

52. EX_cpd00007_b
   O2 →  (extracellular_0) Closed in the default model.

53. EX_cpd00092_b
   Uracil →  (extracellular_0) Closed in the default model.

54. EX_cpd00053_b
   L-Glutamine →  (extracellular_0) Closed in the default model.

55. EX_cpd00066_b
   L-Phenylalanine →  (extracellular_0) Closed in the default model.

56. EX_cpd00011_b
   CO2 ⇌  (extracellular_0)

57. EX_cpd11606_b
   Menaquinone 7 →  (extracellular_0) Closed in the default model.

58. EX_cpd03847_b
   Myristic acid →  (extracellular_0) Closed in the default model.

59. EX_cpd00516_b
   meso-2,6-Diaminopimelate →  (extracellular_0) Closed in the default model.

60. EX_cpd00393_b
   Folate →  (extracellular_0) Closed in the default model.

61. EX_cpd00048_b
   Sulfate ⇌  (extracellular_0)

62. EX_cpd00028_b
   Heme →  (extracellular_0) Closed in the default model.

63. EX_cpd01188_b
   Lanosterol ⇌  (extracellular_0)

64. EX_cpd00063_b
   Ca2+ ⇌  (extracellular_0)

65. EX_cpd00264_b
   Spermidine →  (extracellular_0) Closed in the default model.

66. EX_cpd00010_b
   CoA →  (extracellular_0) Closed in the default model.

67. EX_cpd00111_b
   Oxidized glutathione →  (extracellular_0) Closed in the default model.

68. EX_cpd00119_b
   L-Histidine →  (extracellular_0) Closed in the default model.

69. EX_cpd01080_b
   ocdca →  (extracellular_0) Closed in the default model.

70. EX_cpd00038_b
   GTP →  (extracellular_0) Closed in the default model.

71. EX_cpd00205_b
   K+ ⇌  (extracellular_0)

72. N-Acyl-L-aspartate amidohydrolase (rxn00390_c0), EC 3.5.1.15
   H2O + N-Acyl-L-aspartate ⇌ L-Aspartate + Carboxylic acid  (cytosol_0)
   Genes: fig|6666666.1104739.peg.375

73. aminopeptidase (rxn12637_c0), EC 3.4.13.18
   H2O + gly-asp-L ⇌ Glycine + L-Aspartate  (cytosol_0)
   Genes: fig|6666666.1104739.peg.683 or fig|6666666.1104739.peg.1383

74. Gly-Phe aminopeptidase (rxn12846_c0), EC 3.4.11.2
   H2O + Gly-Phe ⇌ Glycine + L-Phenylalanine  (cytosol_0)
   Genes: fig|6666666.1104739.peg.683 or fig|6666666.1104739.peg.1383

75. aminopeptidase (rxn12641_c0), EC 3.4.13.18
   H2O + L-alanylglycine ⇌ Glycine + L-Alanine  (cytosol_0)
   Genes: fig|6666666.1104739.peg.683 or fig|6666666.1104739.peg.1383

76. Gly-Try aminopeptidase (rxn12847_c0), EC 3.4.11.2
   H2O + Gly-Tyr ⇌ Glycine + L-Tyrosine  (cytosol_0)
   Genes: fig|6666666.1104739.peg.683 or fig|6666666.1104739.peg.1383

77. aminopeptidase (rxn12646_c0), EC 3.4.13.18
   H2O + Gly-Gln ⇌ Glycine + L-Glutamine  (cytosol_0)
   Genes: fig|6666666.1104739.peg.683 or fig|6666666.1104739.peg.1383

78. Gly-Cys aminopeptidase (rxn12844_c0), EC 3.4.11.2
   H2O + Gly-Cys ⇌ Glycine + L-Cysteine  (cytosol_0)
   Genes: fig|6666666.1104739.peg.683 or fig|6666666.1104739.peg.1383

79. methionyl aminopeptidase (rxn12634_c0)
   H2O + gly-glu-L ⇌ L-Glutamate + Glycine  (cytosol_0)
   Genes: fig|6666666.1104739.peg.683 or fig|6666666.1104739.peg.1383

80. 10-Formyltetrahydrofolate:L-glutamate ligase (ADP-forming) (rxn01210_c0), EC 6.3.2.12, 6.3.2.17
   ATP + L-Glutamate + 10-Formyltetrahydrofolate → ADP + Phosphate + H+ + 10-Formyl-THF-L-glutamate  (cytosol_0)
   Genes: (fig|6666666.1104739.peg.562) and (fig|6666666.1104739.peg.562)

81. methionyl aminopeptidase (rxn12640_c0)
   H2O + ala-L-glu-L ⇌ L-Glutamate + L-Alanine  (cytosol_0)
   Genes: fig|6666666.1104739.peg.683 or fig|6666666.1104739.peg.1383

82. 4-Hydroxy-L-glutamate:2-oxoglutarate aminotransferase (rxn02339_c0), EC 2.6.1.23
   2-Oxoglutarate + 4-Hydroxy-L-glutamate ⇌ L-Glutamate + 4-Hydroxy-2-oxoglutarate  (cytosol_0)
   Genes: fig|6666666.1104739.peg.1310 or fig|6666666.1104739.peg.1002 or fig|6666666.1104739.peg.744 or fig|6666666.1104739.peg.1702 or fig|6666666.1104739.peg.739 or fig|6666666.1104739.peg.1601

83. ATP:L-glutamate 1-phosphotransferase (rxn00181_c0), EC 2.7.2.13
   ATP + L-Glutamate + H+ ⇌ ADP + L-Glutamyl 1-phosphate  (cytosol_0)
   Genes: fig|6666666.1104739.peg.390

84. GramNegativeBiomass auto biomass (bio1)
   0.120677 L-Tyrosine + 0.00309647 Zn2+ + DNA replication + 0.0160207 dGTP + 0.154519 L-Phenylalanine + 0.0841036 CTP + 0.010648 Anteisoheptadecanoylcardiolipin (B. subtilis) + 0.135407 GTP + 0.00309647 Mn2+ + 0.200831 L-Asparagine + 0.00309647 Mg + 0.0472019 L-Tryptophan + RNA transcription + 0.00309647 Cu2+ + 0.0908319 UTP + 0.00309647 TPP + 0.375389 L-Leucine + 0.00309647 Cl- + 0.0160207 dCTP + 0.00309647 NAD + 0.00309647 Pyridoxal phosphate + 0.00309647 FAD + 0.00309647 Fe2+ + Protein biosynthesis + 0.00309647 5-Methyltetrahydrofolate + 0.352233 L-Valine + 0.427934 L-Alanine + 0.00309647 Ca2+ + 0.241799 L-Isoleucine + 0.00309647 S-Adenosyl-L-methionine + 0.00309647 Siroheme + 0.00309647 fe3 + 0.010648 Diisoheptadecanoylphosphatidylglycerol + 0.0160207 TTP + 0.010648 Diisoheptadecanoylphosphatidylethanolamine + 0.00309647 Co2+ + 0.00309647 CoA + 0.00309647 Riboflavin + 0.00309647 NADP + 0.010648 Isoheptadecanoylcardiolipin (B. subtilis) + 0.00309647 ACP + 0.0792636 L-Histidine + 0.211073 L-Threonine + 0.00309647 GSH + 0.00309647 10-Formyltetrahydrofolate + 0.00309647 K+ + 0.010648 Phosphatidylglycerol dioctadecanoyl + 0.50987 Glycine + 0.0160207 dATP + 0.200831 L-Aspartate + 0.127801 L-Methionine + 0.010648 Stearoylcardiolipin (B. subtilis) + 0.00309647 Heme + 0.010648 Dianteisoheptadecanoylphosphatidylglycerol + 0.010648 Dianteisoheptadecanoylphosphatidylethanolamine + 0.00309647 Putrescine + 0.00309647 Sulfate + 0.0761465 L-Cysteine + 0.0250106 core oligosaccharide lipid A + 0.179456 L-Serine + 0.184355 L-Proline + 40.1102 ATP + 0.00309647 Calomide + 0.0250106 Bactoprenyl diphosphate + 35.5403 H2O + 0.246697 L-Arginine + 0.219088 L-Glutamate + 0.285438 L-Lysine + 0.219088 L-Glutamine + 0.00309647 Tetrahydrofolate → 0.00309647 Cobinamide + Biomass + 0.00309647 Dimethylbenzimidazole + 40 ADP + 0.484601 PPi + 0.00309647 apo-ACP + 40 H+  (cytosol_0)

85. methionyl aminopeptidase (rxn12644_c0)
   H2O + ala-L-Thr-L ⇌ L-Alanine + L-Threonine  (cytosol_0)
   Genes: fig|6666666.1104739.peg.683 or fig|6666666.1104739.peg.1383

86. aminopeptidase (rxn12639_c0), EC 3.4.13.18
   H2O + Ala-Gln ⇌ L-Alanine + L-Glutamine  (cytosol_0)
   Genes: fig|6666666.1104739.peg.683 or fig|6666666.1104739.peg.1383

87. aminopeptidase (rxn12633_c0), EC 3.4.13.18
   H2O + ala-L-asp-L ⇌ L-Alanine + L-Aspartate  (cytosol_0)
   Genes: fig|6666666.1104739.peg.683 or fig|6666666.1104739.peg.1383

88. aminopeptidase (rxn12642_c0), EC 3.4.13.18
   H2O + Ala-His ⇌ L-Alanine + L-Histidine  (cytosol_0)
   Genes: fig|6666666.1104739.peg.683 or fig|6666666.1104739.peg.1383

89. methionyl aminopeptidase (rxn12636_c0)
   H2O + H+ + met-L-ala-L ⇌ L-Alanine + L-Methionine  (cytosol_0)
   Genes: fig|6666666.1104739.peg.683 or fig|6666666.1104739.peg.1383

90. aminopeptidase (rxn12635_c0), EC 3.4.13.18
   H2O + Gly-Met ⇌ Glycine + L-Methionine  (cytosol_0)
   Genes: fig|6666666.1104739.peg.683 or fig|6666666.1104739.peg.1383

91. Gly-Leu aminopeptidase (rxn12845_c0), EC 3.4.11.2
   H2O + Gly-Leu ⇌ Glycine + L-Leucine  (cytosol_0)
   Genes: fig|6666666.1104739.peg.683 or fig|6666666.1104739.peg.1383

92. methionyl aminopeptidase (rxn12645_c0)
   H2O + gly-asn-L ⇌ Glycine + L-Asparagine  (cytosol_0)
   Genes: fig|6666666.1104739.peg.683 or fig|6666666.1104739.peg.1383

93. L-Histidinol:NAD+ oxidoreductase (rxn00859_c0), EC 1.1.1.23
   H2O + 2 NAD + L-Histidinol ⇌ 2 NADH + 3 H+ + L-Histidine  (cytosol_0)
   Genes: fig|6666666.1104739.peg.612

94. thiazole phosphate synthesis (rxn09310_c0)
   ATP + L-Tyrosine + L-Cysteine + 1-deoxy-D-xylulose5-phosphate → H2O + CO2 + PPi + AMP + L-Alanine + 2 H+ + 4-Methyl-5--2-phosphoethyl-thiazole + 4-Hydroxy-benzylalcohol  (cytosol_0)
   Genes: unknown genes and (fig|6666666.1104739.peg.539) and (fig|6666666.1104739.peg.1104)

95. rxn07056 (rxn07056_c0), EC 3.5.1.1, 3.5.1.12, 3.5.1.19
   H2O + Amide ⇌ NH3 + Carboxylic acid  (cytosol_0)
   Genes: fig|6666666.1104739.peg.368

96. FACOAL160(ISO) (rxn05250_c0), EC 6.2.1.3
   ATP + CoA + fa6 → PPi + AMP + fa6coa  (cytosol_0)
   Genes: fig|6666666.1104739.peg.255 or fig|6666666.1104739.peg.196 or fig|6666666.1104739.peg.1430 or fig|6666666.1104739.peg.88 or fig|6666666.1104739.peg.260

97. citrate hydroxymutase (rxn00973_c0), EC 4.2.1.3
   Citrate ⇌ Isocitrate  (cytosol_0)
   Genes: unknown gene and (fig|6666666.1104739.peg.520) and unknown gene and (fig|6666666.1104739.peg.520) and unknown gene

98. DNA replication (rxn13783_c0)
   → DNA replication  (cytosol_0)
   Genes: unknown genes and (fig|6666666.1104739.peg.1042) and unknown genes and (fig|6666666.1104739.peg.1027) and unknown gene and (fig|6666666.1104739.peg.1025) and (fig|6666666.1104739.peg.1654 or fig|6666666.1104739.peg.1465 or fig|6666666.1104739.peg.681) and (fig|6666666.1104739.peg.1136) and (fig|6666666.1104739.peg.163) and unknown genes and (fig|6666666.1104739.peg.1139) and unknown gene and (fig|6666666.1104739.peg.805) and (fig|6666666.1104739.peg.363) and unknown gene and (fig|6666666.1104739.peg.1140) and (fig|6666666.1104739.peg.1135) and unknown gene and (fig|6666666.1104739.peg.444 or fig|6666666.1104739.peg.614)

99. ATP:guanidinoethyyl-methyl-phosphate phosphotransferase (rxn03046_c0), EC 2.7.3.7
   ATP + Guanidinoethyl methyl phosphate ⇌ ADP + H+ + N'-Phosphoguanidinoethyl methyl phosphate  (cytosol_0)
   Genes: fig|6666666.1104739.peg.1054

100. Lysophospholipase L1 (2-acylglycerophosphoethanolamine, n-C16:1) (periplasm) (rxn08807_c0), EC 3.1.1.5
   H2O + 1-Acyl-sn-glycero-3-phosphoethanolamine hexadec-9-enoyl ⇌ H+ + Glycerophosphoethanolamine + hexadecenoate  (cytosol_0)
   Genes: fig|6666666.1104739.peg.1177

101. Lysophospholipase L2 (2-acylglycerophosphoethanolamine, n-C12:0) (rxn08838_c0), EC 3.1.1.5
   H2O + 2-Acyl-sn-glycero-3-phosphoethanolamine dodecanoyl ⇌ H+ + Glycerophosphoethanolamine + ddca  (cytosol_0)
   Genes: fig|6666666.1104739.peg.1177

102. Lysophospholipase L1 (2-acylglycerophosphoethanolamine, n-C18:1) (periplasm) (rxn08809_c0), EC 3.1.1.5
   H2O + L-2-Lysophosphatidylethanolamine ⇌ H+ + Glycerophosphoethanolamine + octadecenoate  (cytosol_0)
   Genes: fig|6666666.1104739.peg.1177

103. Lysophospholipase L2 (2-acylglycerophosphoethanolamine, n-C16:0) (rxn08841_c0), EC 3.1.1.5
   H2O + 2-Acyl-sn-glycero-3-phosphoethanolamine (n-C16:0) ⇌ H+ + Palmitate + Glycerophosphoethanolamine  (cytosol_0)
   Genes: fig|6666666.1104739.peg.1177

104. Lysophospholipase L1 (2-acylglycerophosphotidate, n-C16:0) (periplasm) (rxn08799_c0), EC 3.1.1.5
   H2O + 1-hexadecanoyl-sn-glycerol 3-phosphate ⇌ 2 H+ + Glycerol-3-phosphate + Palmitate  (cytosol_0)
   Genes: fig|6666666.1104739.peg.1177

105. isopentadecanoyl-CDPdiacylglycerol:sn-glycerol-3-phosphate 3-phosphatidyltransferase (rxn10262_c0), EC 2.7.8.5
   Glycerol-3-phosphate + CDP-1,2-diisopentadecanoylglycerol ⇌ CMP + Diisopentadecanoylphosphatidylglycerophosphate  (cytosol_0)
   Genes: fig|6666666.1104739.peg.502

106. Lysophospholipase L2 (2-acylglycerophosphotidate, n-C12:0) (rxn08817_c0), EC 3.1.1.5
   H2O + 2-dodecanoyl-sn-glycerol 3-phosphate ⇌ 2 H+ + Glycerol-3-phosphate + ddca  (cytosol_0)
   Genes: fig|6666666.1104739.peg.1177

107. Lysophospholipase L1 (2-acylglycerophosphotidate, n-C12:0) (periplasm) (rxn08796_c0), EC 3.1.1.5
   H2O + 1-dodecanoyl-sn-glycerol 3-phosphate ⇌ H+ + Glycerol-3-phosphate + ddca  (cytosol_0)
   Genes: fig|6666666.1104739.peg.1177

108. Lysophospholipase L2 (2-acylglycerophosphotidate, n-C18:1) (rxn08823_c0), EC 3.1.1.5
   H2O + 2-octadec-11-enoyl-sn-glycerol 3-phosphate ⇌ 2 H+ + Glycerol-3-phosphate + octadecenoate  (cytosol_0)
   Genes: fig|6666666.1104739.peg.1177

109. Glycerophosphodiester phosphodiesterase (Glycerophosphoglycerol) (rxn08669_c0), EC 3.1.4.46
   H2O + Glycerophosphoglycerol ⇌ H+ + Glycerol-3-phosphate + Glycerol  (cytosol_0)
   Genes: fig|6666666.1104739.peg.1058

110. Lysophospholipase L1 (2-acylglycerophosphotidate, n-C18:1) (periplasm) (rxn08802_c0), EC 3.1.1.5
   H2O + 1-octadec-11-enoyl-sn-glycerol 3-phosphate ⇌ 2 H+ + Glycerol-3-phosphate + octadecenoate  (cytosol_0)
   Genes: fig|6666666.1104739.peg.1177

111. anteisopentadecanoyl-CDPdiacylglycerol:sn-glycerol-3-phosphate 3-phosphatidyltransferase (rxn10263_c0), EC 2.7.8.5
   Glycerol-3-phosphate + CDP-1,2-dianteisopentadecanoylglycerol ⇌ CMP + Dianteisopentadecanoylphosphatidylglycerophosphate  (cytosol_0)
   Genes: fig|6666666.1104739.peg.502

112. Phosphatidylglycerol synthase (n-C16:0) (rxn09111_c0), EC 2.7.8.5
   Glycerol-3-phosphate + CDP-1,2-dihexadecanoylglycerol ⇌ CMP + Phosphatidylglycerophosphate dihexadecanoyl  (cytosol_0)
   Genes: fig|6666666.1104739.peg.502

113. Phosphatidylglycerol synthase (n-C18:1) (rxn09114_c0), EC 2.7.8.5
   Glycerol-3-phosphate + CDP-1,2-dioctadec-11-enoylglycerol ⇌ CMP + Phosphatidylglycerophosphate dioctadec-11-enoyl  (cytosol_0)
   Genes: fig|6666666.1104739.peg.502

114. Lysophospholipase L2 (2-acylglycerophosphotidate, n-C18:0) (rxn08822_c0), EC 3.1.1.5
   H2O + 2-octadecanoyl-sn-glycerol 3-phosphate ⇌ 2 H+ + Glycerol-3-phosphate + ocdca  (cytosol_0)
   Genes: fig|6666666.1104739.peg.1177

115. Lysophospholipase L1 (2-acylglycerophosphotidate, n-C18:0) (periplasm) (rxn08801_c0), EC 3.1.1.5
   H2O + 1-octadecanoyl-sn-glycerol 3-phosphate ⇌ H+ + Glycerol-3-phosphate + ocdca  (cytosol_0)
   Genes: fig|6666666.1104739.peg.1177

116. isohexadecanoyl-CDPdiacylglycerol:sn-glycerol-3-phosphate 3-phosphatidyltransferase (rxn10264_c0), EC 2.7.8.5
   Glycerol-3-phosphate + CDP-1,2-diisohexadecanoylglycerol ⇌ CMP + Diisohexadecanoylphosphatidylglycerophosphate  (cytosol_0)
   Genes: fig|6666666.1104739.peg.502

117. Lysophospholipase L2 (2-acylglycerophosphotidate, n-C16:1) (rxn08821_c0), EC 3.1.1.5
   H2O + 2-hexadec-9-enoyl-sn-glycerol 3-phosphate ⇌ 2 H+ + Glycerol-3-phosphate + hexadecenoate  (cytosol_0)
   Genes: fig|6666666.1104739.peg.1177

118. Phosphatidylglycerol synthase (n-C18:0) (rxn09113_c0), EC 2.7.8.5
   Glycerol-3-phosphate + CDP-1,2-dioctadecanoylglycerol ⇌ CMP + Phosphatidylglycerophosphate dioctadecanoyl  (cytosol_0)
   Genes: fig|6666666.1104739.peg.502

119. Lysophospholipase L2 (2-acylglycerophosphotidate, n-C16:0) (rxn08820_c0), EC 3.1.1.5
   H2O + 2-hexadecanoyl-sn-glycerol 3-phosphate ⇌ 2 H+ + Glycerol-3-phosphate + Palmitate  (cytosol_0)
   Genes: fig|6666666.1104739.peg.1177

120. Phosphatidylglycerol synthase (n-C14:1) (rxn09110_c0), EC 2.7.8.5
   Glycerol-3-phosphate + CDP-1,2-ditetradec-7-enoylglycerol ⇌ CMP + Phosphatidylglycerophosphate ditetradec-7-enoyl  (cytosol_0)
   Genes: fig|6666666.1104739.peg.502

121. Lysophospholipase L2 (2-acylglycerophosphotidate, n-C14:0) (rxn08818_c0), EC 3.1.1.5
   H2O + 2-tetradecanoyl-sn-glycerol 3-phosphate ⇌ 2 H+ + Glycerol-3-phosphate + Myristic acid  (cytosol_0)
   Genes: fig|6666666.1104739.peg.1177

122. anteisoheptadecanoyl-CDPdiacylglycerol:sn-glycerol-3-phosphate 3-phosphatidyltransferase (rxn10260_c0), EC 2.7.8.5
   Glycerol-3-phosphate + CDP-1,2-dianteisoheptadecanoylglycerol ⇌ CMP + Dianteisoheptadecanoylphosphatidylglycerophosphate  (cytosol_0)
   Genes: fig|6666666.1104739.peg.502

123. anteisoheptadecanoyl-Phosphatidylglycerophosphate phosphohydrolase (rxn10266_c0), EC 3.1.3.27
   Dianteisoheptadecanoylphosphatidylglycerophosphate + H2O → Dianteisoheptadecanoylphosphatidylglycerol + H+ + Phosphate  (cytosol_0)
   Genes: unknown gene

124. anteisoheptadecanoyl-cardiolipin synthase (rxn10338_c0)
   2 Dianteisoheptadecanoylphosphatidylglycerol → Anteisoheptadecanoylcardiolipin (B. subtilis) + Glycerol  (cytosol_0)
   Genes: unknown gene

125. Phosphatidylglycerol synthase (n-C14:0) (rxn09109_c0), EC 2.7.8.5
   Glycerol-3-phosphate + CDP-1,2-ditetradecanoylglycerol ⇌ CMP + Phosphatidylglycerophosphate ditetradecanoyl  (cytosol_0)
   Genes: fig|6666666.1104739.peg.502

126. isoheptadecanoyl-CDPdiacylglycerol:sn-glycerol-3-phosphate 3-phosphatidyltransferase (rxn10259_c0), EC 2.7.8.5
   Glycerol-3-phosphate + CDP-1,2-diisoheptadecanoylglycerol ⇌ CMP + Diisoheptadecanoylphosphatidylglycerophosphate  (cytosol_0)
   Genes: fig|6666666.1104739.peg.502

127. isoheptadecanoyl-Phosphatidylglycerophosphate phosphohydrolase (rxn10265_c0), EC 3.1.3.27
   H2O + Diisoheptadecanoylphosphatidylglycerophosphate → Phosphate + H+ + Diisoheptadecanoylphosphatidylglycerol  (cytosol_0)
   Genes: unknown gene

128. isoheptadecanoyl-cardiolipin synthase (rxn10337_c0)
   2 Diisoheptadecanoylphosphatidylglycerol → Isoheptadecanoylcardiolipin (B. subtilis) + Glycerol  (cytosol_0)
   Genes: unknown gene

129. Lysophospholipase L1 (2-acylglycerophosphotidate, n-C16:1) (periplasm) (rxn08800_c0), EC 3.1.1.5
   H2O + 1-hexadec-9-enoyl-sn-glycerol 3-phosphate ⇌ 2 H+ + Glycerol-3-phosphate + hexadecenoate  (cytosol_0)
   Genes: fig|6666666.1104739.peg.1177

130. isotetradecanoyl-CDPdiacylglycerol:sn-glycerol-3-phosphate 3-phosphatidyltransferase (rxn10261_c0), EC 2.7.8.5
   Glycerol-3-phosphate + CDP-1,2-diisotetradecanoylglycerol ⇌ CMP + Diisotetradecanoylphosphatidylglycerophosphate  (cytosol_0)
   Genes: fig|6666666.1104739.peg.502

131. Lysophospholipase L1 (2-acylglycerophosphotidate, n-C14:0) (periplasm) (rxn08797_c0), EC 3.1.1.5
   H2O + 1-tetradecanoyl-sn-glycerol 3-phosphate ⇌ H+ + Glycerol-3-phosphate + Myristic acid  (cytosol_0)
   Genes: fig|6666666.1104739.peg.1177

132. Phosphatidylglycerol synthase (n-C12:0) (rxn09108_c0), EC 2.7.8.5
   Glycerol-3-phosphate + CDP-1,2-didodecanoylglycerol ⇌ CMP + Phosphatidylglycerophosphate didodecanoyl  (cytosol_0)
   Genes: fig|6666666.1104739.peg.502

133. Phosphatidylglycerol synthase (n-C16:1) (rxn09112_c0), EC 2.7.8.5
   Glycerol-3-phosphate + CDP-1,2-dihexadec-9-enoylglycerol ⇌ CMP + Phosphatidylglycerophosphate dihexadec-9-enoyl  (cytosol_0)
   Genes: fig|6666666.1104739.peg.502

134. anteisoheptadecanoyl-glycerol-3-phosphate O-acyltransferase (rxn10206_c0), EC 2.3.1.15
   Glycerol-3-phosphate + fa12coa → CoA + 1-anteisoheptadecanoyl-sn-glycerol 3-phosphate  (cytosol_0)
   Genes: unknown gene

135. anteisoheptadecanoyl-1-acylglycerol-3-phosphate O-acyltransferase (rxn10215_c0), EC 2.3.1.51
   fa12coa + 1-anteisoheptadecanoyl-sn-glycerol 3-phosphate → H+ + CoA + 1,2-dianteisoheptadecanoyl-sn-glycerol 3-phosphate  (cytosol_0)
   Genes: unknown gene

136. anteisoheptadecanoyl-phosphatidate cytidylyltransferase (rxn10221_c0), EC 2.7.7.41
   CTP + 1,2-dianteisoheptadecanoyl-sn-glycerol 3-phosphate ⇌ PPi + H+ + CDP-1,2-dianteisoheptadecanoylglycerol  (cytosol_0)
   Genes: fig|6666666.1104739.peg.266

137. anteisoheptadecanoyl-CDPdiacylglycerol-serine O-phosphatidyltransferase (rxn10227_c0), EC 2.7.8.8
   L-Serine + CDP-1,2-dianteisoheptadecanoylglycerol → 2 H+ + Dianteisoheptadecanoylphosphatidylserine + CMP  (cytosol_0)
   Genes: unknown gene

138. anteisoheptadecanoyl-phosphatidylserine decarboxylase (rxn10233_c0), EC 4.1.1.65
   2 H+ + Dianteisoheptadecanoylphosphatidylserine → CO2 + Dianteisoheptadecanoylphosphatidylethanolamine  (cytosol_0)
   Genes: unknown gene

139. isoheptadecanoyl-glycerol-3-phosphate O-acyltransferase (rxn10205_c0), EC 2.3.1.15
   Glycerol-3-phosphate + fa11coa → 1-isoheptadecanoyl-sn-glycerol 3-phosphate + CoA  (cytosol_0)
   Genes: unknown gene

140. isoheptadecanoyl-1-acylglycerol-3-phosphate O-acyltransferase (rxn10214_c0), EC 2.3.1.51
   fa11coa + 1-isoheptadecanoyl-sn-glycerol 3-phosphate → H+ + CoA + 1,2-diisoheptadecanoyl-sn-glycerol 3-phosphate  (cytosol_0)
   Genes: unknown gene

141. isoheptadecanoyl-phosphatidate cytidylyltransferase (rxn10220_c0), EC 2.7.7.41
   CTP + 1,2-diisoheptadecanoyl-sn-glycerol 3-phosphate ⇌ PPi + H+ + CDP-1,2-diisoheptadecanoylglycerol  (cytosol_0)
   Genes: fig|6666666.1104739.peg.266

142. isoheptadecanoyl-CDPdiacylglycerol-serine O-phosphatidyltransferase (rxn10226_c0), EC 2.7.8.8
   L-Serine + CDP-1,2-diisoheptadecanoylglycerol → Diisoheptadecanoylphosphatidylserine + CMP + 2 H+  (cytosol_0)
   Genes: unknown gene

143. isoheptadecanoyl-phosphatidylserine decarboxylase (rxn10232_c0), EC 4.1.1.65
   2 H+ + Diisoheptadecanoylphosphatidylserine → Diisoheptadecanoylphosphatidylethanolamine + CO2  (cytosol_0)
   Genes: unknown gene

144. Lysophospholipase L2 (2-acylglycerophosphoethanolamine, n-C14:0) (rxn08839_c0), EC 3.1.1.5
   H2O + 2-Acyl-sn-glycero-3-phosphoethanolamine tetradecanoyl ⇌ H+ + Glycerophosphoethanolamine + Myristic acid  (cytosol_0)
   Genes: fig|6666666.1104739.peg.1177

145. Lysophospholipase L2 (2-acylglycerophosphoethanolamine, n-C18:1) (rxn08844_c0), EC 3.1.1.5
   H2O + 2-Acyl-sn-glycero-3-phosphoethanolamine octadec-11-enoyl ⇌ H+ + Glycerophosphoethanolamine + octadecenoate  (cytosol_0)
   Genes: fig|6666666.1104739.peg.1177

146. Lysophospholipase L2 (2-acylglycerophosphoethanolamine, n-C18:0) (rxn08843_c0), EC 3.1.1.5
   H2O + 2-Acyl-sn-glycero-3-phosphoethanolamine (n-C18:0) ⇌ H+ + Glycerophosphoethanolamine + ocdca  (cytosol_0)
   Genes: fig|6666666.1104739.peg.1177

147. Lysophospholipase L1 (2-acylglycerophosphoethanolamine, n-C14:0) (periplasm) (rxn08804_c0), EC 3.1.1.5
   H2O + 1-Acyl-sn-glycero-3-phosphoethanolamine tetradecanoyl ⇌ H+ + Glycerophosphoethanolamine + Myristic acid  (cytosol_0)
   Genes: fig|6666666.1104739.peg.1177

148. Lysophospholipase L1 (2-acylglycerophosphoethanolamine, n-C12:0) (periplasm) (rxn08803_c0), EC 3.1.1.5
   H2O + 1-Acyl-sn-glycero-3-phosphoethanolamine dodecanoyl ⇌ H+ + Glycerophosphoethanolamine + ddca  (cytosol_0)
   Genes: fig|6666666.1104739.peg.1177

149. Lysophospholipase L1 (2-acylglycerophosphoethanolamine, n-C16:0) (periplasm) (rxn08806_c0), EC 3.1.1.5
   H2O + 1-Acyl-sn-glycero-3-phosphoethanolamine hexadecanoyl ⇌ H+ + Palmitate + Glycerophosphoethanolamine  (cytosol_0)
   Genes: fig|6666666.1104739.peg.1177

150. Lysophospholipase L1 (2-acylglycerophosphoglycerol, n-C16:0) (periplasm) (rxn08813_c0), EC 3.1.1.5
   H2O + 1-Acyl-sn-glycero-3-phosphoglycerol hexadecanoyl ⇌ H+ + Palmitate + Glycerophosphoglycerol  (cytosol_0)
   Genes: fig|6666666.1104739.peg.1177

151. Lysophospholipase L2 (2-acylglycerophosphoglycerol, n-C16:0) (rxn08848_c0), EC 3.1.1.5
   H2O + 2-Acyl-sn-glycero-3-phosphoglycerol hexadecanoyl ⇌ H+ + Palmitate + Glycerophosphoglycerol  (cytosol_0)
   Genes: fig|6666666.1104739.peg.1177

152. Lysophospholipase L1 (2-acylglycerophosphoglycerol, n-C16:1) (periplasm) (rxn08814_c0), EC 3.1.1.5
   H2O + 1-Acyl-sn-glycero-3-phosphoglycerol hexadec-9-enoyl ⇌ H+ + Glycerophosphoglycerol + hexadecenoate  (cytosol_0)
   Genes: fig|6666666.1104739.peg.1177

153. Lysophospholipase L2 (2-acylglycerophosphoglycerol, n-C12:0) (rxn08845_c0), EC 3.1.1.5
   H2O + 2-Acyl-sn-glycero-3-phosphoglycerol dodecanoyl ⇌ H+ + ddca + Glycerophosphoglycerol  (cytosol_0)
   Genes: fig|6666666.1104739.peg.1177

154. Lysophospholipase L1 (2-acylglycerophosphoglycerol, n-C12:0) (periplasm) (rxn08810_c0), EC 3.1.1.5
   H2O + 1-Acyl-sn-glycero-3-phosphoglycerol dodecanoyl ⇌ H+ + ddca + Glycerophosphoglycerol  (cytosol_0)
   Genes: fig|6666666.1104739.peg.1177

155. Lysophospholipase L1 (2-acylglycerophosphoglycerol, n-C18:0) (periplasm) (rxn08815_c0), EC 3.1.1.5
   H2O + 1-Acyl-sn-glycero-3-phosphoglycerol octadecanoyl ⇌ H+ + ocdca + Glycerophosphoglycerol  (cytosol_0)
   Genes: fig|6666666.1104739.peg.1177

156. Lysophospholipase L2 (2-acylglycerophosphoglycerol, n-C18:0) (rxn08850_c0), EC 3.1.1.5
   H2O + 2-Acyl-sn-glycero-3-phosphoglycerol octadecanoyl ⇌ H+ + ocdca + Glycerophosphoglycerol  (cytosol_0)
   Genes: fig|6666666.1104739.peg.1177

157. Phospholipase A2 (phosphatidylglycerol, n-C18:0) (periplasm) (rxn09163_c0), EC 3.1.1.4
   1-Acyl-sn-glycero-3-phosphoglycerol octadecanoyl + ocdca + H+ → H2O + Phosphatidylglycerol dioctadecanoyl  (cytosol_0)
   Genes: unknown gene

158. stearoyl-cardiolipin synthase (rxn10336_c0)
   2 Phosphatidylglycerol dioctadecanoyl → Glycerol + Stearoylcardiolipin (B. subtilis)  (cytosol_0)
   Genes: unknown gene

159. Phospholipase A1 (phosphatidylethanolamine, n-C18:0) (periplasm) (rxn09135_c0), EC 3.1.1.32
   H+ + ocdca + 2-Acyl-sn-glycero-3-phosphoethanolamine (n-C18:0) → H2O + phosphatidylethanolamine dioctadecanoyl  (cytosol_0)
   Genes: unknown gene

160. Lysophospholipase L1 (2-acylglycerophosphoglycerol, n-C14:1) (periplasm) (rxn08812_c0), EC 3.1.1.5
   H2O + 1-Acyl-sn-glycero-3-phosphoglycerol tetradec-7-enoyl ⇌ H+ + Glycerophosphoglycerol + tetradecenoate  (cytosol_0)
   Genes: fig|6666666.1104739.peg.1177

161. Lysophospholipase L2 (2-acylglycerophosphoglycerol, n-C14:0) (rxn08846_c0), EC 3.1.1.5
   H2O + 2-Acyl-sn-glycero-3-phosphoglycerol tetradecanoyl ⇌ H+ + Glycerophosphoglycerol + Myristic acid  (cytosol_0)
   Genes: fig|6666666.1104739.peg.1177

162. Lysophospholipase L2 (2-acylglycerophosphoglycerol, n-C18:1) (rxn08851_c0), EC 3.1.1.5
   H2O + 2-Acyl-sn-glycero-3-phosphoglycerol octadec-11-enoyl ⇌ H+ + Glycerophosphoglycerol + octadecenoate  (cytosol_0)
   Genes: fig|6666666.1104739.peg.1177

163. Lysophospholipase L1 (2-acylglycerophosphoglycerol, n-C14:0) (periplasm) (rxn08811_c0), EC 3.1.1.5
   H2O + 1-Acyl-sn-glycero-3-phosphoglycerol tetradecanoyl ⇌ H+ + Glycerophosphoglycerol + Myristic acid  (cytosol_0)
   Genes: fig|6666666.1104739.peg.1177

164. Lysophospholipase L1 (2-acylglycerophosphoglycerol, n-C18:1) (periplasm) (rxn08816_c0), EC 3.1.1.5
   H2O + 1-Acyl-sn-glycero-3-phosphoglycerol octadec-11-enoyl ⇌ H+ + Glycerophosphoglycerol + octadecenoate  (cytosol_0)
   Genes: fig|6666666.1104739.peg.1177

165. Lysophospholipase L2 (2-acylglycerophosphoglycerol, n-C16:1) (rxn08849_c0), EC 3.1.1.5
   H2O + 2-Acyl-sn-glycero-3-phosphoglycerol hexadec-9-enoyl ⇌ H+ + Glycerophosphoglycerol + hexadecenoate  (cytosol_0)
   Genes: fig|6666666.1104739.peg.1177

166. fatty-acid--CoA ligase (hexadecenoate), peroxisomal (rxn09450_c0)
   ATP + CoA + hexadecenoate → PPi + AMP + Hexadecenoyl-CoA  (cytosol_0)
   Genes: fig|6666666.1104739.peg.88 or fig|6666666.1104739.peg.260 or fig|6666666.1104739.peg.1430 or fig|6666666.1104739.peg.196 or fig|6666666.1104739.peg.255

167. Lysophospholipase L2 (2-acylglycerophosphoethanolamine, n-C16:1) (rxn08842_c0), EC 3.1.1.5
   H2O + 2-Acyl-sn-glycero-3-phosphoethanolamine hexadec-9-enoyl ⇌ H+ + Glycerophosphoethanolamine + hexadecenoate  (cytosol_0)
   Genes: fig|6666666.1104739.peg.1177

168. Lysophospholipase L1 (2-acylglycerophosphoethanolamine, n-C14:1) (periplasm) (rxn08805_c0), EC 3.1.1.5
   H2O + 1-Acyl-sn-glycero-3-phosphoethanolamine tetradec-7-enoyl ⇌ H+ + Glycerophosphoethanolamine + tetradecenoate  (cytosol_0)
   Genes: fig|6666666.1104739.peg.1177

169. fatty-acid--CoA ligase (octadecenoate) (rxn09448_c0)
   ATP + CoA + octadecenoate → PPi + AMP + Octadecenoyl-CoA  (cytosol_0)
   Genes: fig|6666666.1104739.peg.255 or fig|6666666.1104739.peg.196 or fig|6666666.1104739.peg.260 or fig|6666666.1104739.peg.88 or fig|6666666.1104739.peg.1430

170. succinate dehyrdogenase (rxn10126_c0)
   FADH2 + Ubiquinone-8 → FAD + H+ + Ubiquinol-8  (cytosol_0)
   Genes: (fig|6666666.1104739.peg.4) and (fig|6666666.1104739.peg.5)

171. isohexadecanoyl-phosphatidate cytidylyltransferase (rxn10225_c0), EC 2.7.7.41
   CTP + 1,2-diisohexadecanoyl-sn-glycerol 3-phosphate ⇌ PPi + H+ + CDP-1,2-diisohexadecanoylglycerol  (cytosol_0)
   Genes: fig|6666666.1104739.peg.266

172. Lactose galactohydrolase (rxn00816_c0), EC 3.2.1.108, 3.2.1.23
   H2O + LACT ⇌ D-Glucose + Galactose  (cytosol_0)
   Genes: fig|6666666.1104739.peg.1930 or fig|6666666.1104739.peg.1735 or fig|6666666.1104739.peg.1291 or fig|6666666.1104739.peg.1436 or fig|6666666.1104739.peg.1291 or fig|6666666.1104739.peg.1735 or fig|6666666.1104739.peg.1436 or fig|6666666.1104739.peg.1930

173. Maltodextrin glucosidase (maltopentaose) (rxn08934_c0)
   H2O + Maltopentaose ⇌ D-Glucose + Maltotetraose  (cytosol_0)
   Genes: fig|6666666.1104739.peg.1279

174. Maltodextrin glucosidase (maltohexaose) (rxn08935_c0)
   H2O + Maltohexaose ⇌ D-Glucose + Maltopentaose  (cytosol_0)
   Genes: fig|6666666.1104739.peg.1279

175. Maltodextrin glucosidase (maltotetraose) (rxn08933_c0)
   H2O + Maltotetraose ⇌ D-Glucose + Amylotriose  (cytosol_0)
   Genes: fig|6666666.1104739.peg.1279

176. D glucose aldose ketose isomerase (rxn00223_c0), EC 5.3.1.5
   D-Glucose ⇌ D-Fructose  (cytosol_0)
   Genes: fig|6666666.1104739.peg.1931

177. ATP:D-fructose 6-phosphotransferase (rxn00547_c0), EC 2.7.1.1, 2.7.1.4
   ATP + D-Fructose ⇌ ADP + H+ + D-fructose-6-phosphate  (cytosol_0)
   Genes: fig|6666666.1104739.peg.570

178. ADP:D-fructose-6-phosphate 1-phosphotransferase (rxn04043_c0), EC 2.7.1.146
   ADP + D-fructose-6-phosphate ⇌ AMP + 2 H+ + D-fructose-1,6-bisphosphate  (cytosol_0)
   Genes: fig|6666666.1104739.peg.1462

179. D glucose 6 phosphate aldose ketose isomerase (rxn00558_c0), EC 5.3.1.9
   D-glucose-6-phosphate ⇌ D-fructose-6-phosphate  (cytosol_0)
   Genes: fig|6666666.1104739.peg.1931

180. Maltodextrin glucosidase (maltoheptaose) (rxn08936_c0)
   H2O + Maltoheptaose ⇌ D-Glucose + Maltohexaose  (cytosol_0)
   Genes: fig|6666666.1104739.peg.1279

181. beta-glucosidase (methyl-alpha-D-glucoside) (rxn09978_c0), EC 3.2.1.21
   H2O + alpha-Methyl-D-glucoside ⇌ D-Glucose + Methanol  (cytosol_0)
   Genes: fig|6666666.1104739.peg.1113 or fig|6666666.1104739.peg.1313 or fig|6666666.1104739.peg.1312 or fig|6666666.1104739.peg.1251 or fig|6666666.1104739.peg.1311

182. beta-glucosidase (rxn09979_c0), EC 3.2.1.21
   H2O + beta-Methylglucoside ⇌ D-Glucose + Methanol  (cytosol_0)
   Genes: fig|6666666.1104739.peg.1113 or fig|6666666.1104739.peg.1313 or fig|6666666.1104739.peg.1311 or fig|6666666.1104739.peg.1251 or fig|6666666.1104739.peg.1312

183. Amylomaltase (maltohexaose) (rxn08129_c0), EC 2.4.1.25
   Maltose + Maltohexaose ⇌ D-Glucose + Maltoheptaose  (cytosol_0)
   Genes: fig|6666666.1104739.peg.962 or fig|6666666.1104739.peg.1756

184. Gal beta1 3GalNAc beta1 4Gal beta1 4Glc beta1 1Cer galactohydrolase (rxn03462_c0), EC 3.2.1.23
   H2O + GA1 ⇌ Galactose + GA2  (cytosol_0)
   Genes: fig|6666666.1104739.peg.1436 or fig|6666666.1104739.peg.1291 or fig|6666666.1104739.peg.1735 or fig|6666666.1104739.peg.1930

185. rxn06752 (rxn06752_c0), EC 3.2.1.18
   H2O + GM2 ⇌ Neu5Ac + GA2  (cytosol_0)
   Genes: fig|6666666.1104739.peg.1311 or fig|6666666.1104739.peg.1251 or fig|6666666.1104739.peg.1312 or fig|6666666.1104739.peg.1113 or fig|6666666.1104739.peg.1313

186. rxn06394 (rxn06394_c0), EC 3.2.1.18
   Neu5Ac + LacCer ⇌ H2O + GM3  (cytosol_0)
   Genes: fig|6666666.1104739.peg.1312 or fig|6666666.1104739.peg.1311 or fig|6666666.1104739.peg.1251 or fig|6666666.1104739.peg.1113 or fig|6666666.1104739.peg.1313

187. rxn03467 (rxn03467_c0), EC 3.2.1.18
   H2O + GT1b ⇌ Neu5Ac + GD1b  (cytosol_0)
   Genes: fig|6666666.1104739.peg.1251 or fig|6666666.1104739.peg.1311 or fig|6666666.1104739.peg.1312 or fig|6666666.1104739.peg.1313 or fig|6666666.1104739.peg.1113

188. rxn06760 (rxn06760_c0), EC 3.2.1.18
   Neu5Ac + GM1 ⇌ H2O + GD1a  (cytosol_0)
   Genes: fig|6666666.1104739.peg.1312 or fig|6666666.1104739.peg.1251 or fig|6666666.1104739.peg.1311 or fig|6666666.1104739.peg.1113 or fig|6666666.1104739.peg.1313

189. Acylneuraminyl hydrolase (rxn03465_c0), EC 3.2.1.18
   Neu5Ac + GT1b ⇌ H2O + GQ1  (cytosol_0)
   Genes: fig|6666666.1104739.peg.1312 or fig|6666666.1104739.peg.1311 or fig|6666666.1104739.peg.1251 or fig|6666666.1104739.peg.1313 or fig|6666666.1104739.peg.1113

190. ATP:nucleoside-phosphate phosphotransferase (rxn05814_c0), EC 2.7.4.4
   ATP + Nucleoside phosphate ⇌ ADP + NDP  (cytosol_0)
   Genes: fig|6666666.1104739.peg.797

191. L-Serine hydro-lyase (adding homocysteine) (rxn00953_c0), EC 4.2.1.22
   L-Serine + Homocysteine ⇌ H2O + Cystathionine  (cytosol_0)
   Genes: fig|6666666.1104739.peg.718 or fig|6666666.1104739.peg.718

192. 2,6-dioxo-6-phenylhexanoate:NADP+ delta2-oxidoreductase (rxn02479_c0), EC 1.3.1.40
   NADP + 2,6-Dioxo-6-phenylhexanoate ⇌ NADPH + H+ + 2,6-Dioxo-6-phenylhexa-3-enoate  (cytosol_0)
   Genes: fig|6666666.1104739.peg.535

193. CDP-diacylglycerol synthetase (n-C14:1) (rxn08308_c0), EC 2.7.7.41
   CTP + 1,2-ditetradec-7-enoyl-sn-glycerol 3-phosphate ⇌ PPi + H+ + CDP-1,2-ditetradec-7-enoylglycerol  (cytosol_0)
   Genes: fig|6666666.1104739.peg.266

194. rxn02687 (rxn02687_c0), EC 1.1.1.379, 1.2.1.-
   NAD + (R)-Mandelate ⇌ NADH + H+ + Benzoylformate  (cytosol_0)
   Genes: fig|6666666.1104739.peg.1038

195. reduced riboflavin NAD plus oxidoreductase (rxn08521_c0), EC 1.5.1.30, 1.5.1.41
   NADH + 2 H+ + Riboflavin ⇌ NAD + Reduced riboflavin  (cytosol_0)
   Genes: fig|6666666.1104739.peg.141

196. 8-methyl-3-oxo-nonanoyl-ACP:NADP+ oxidoreductase (rxn05418_c0), EC 1.1.1.0
   NADPH + H+ + 8-methyl-3-oxo-nonanoyl-ACP ⇌ NADP + 8-methyl-3-hydroxy-nonanoyl-ACP  (cytosol_0)
   Genes: fig|6666666.1104739.peg.1248

197. NAD kinase (dTTP) (rxn10060_c0), EC 2.7.1.23
   NAD + TTP ⇌ NADP + H+ + dTDP  (cytosol_0)
   Genes: fig|6666666.1104739.peg.328

198. methionyl aminopeptidase (rxn12638_c0)
   H2O + gly-pro-L → Glycine + L-Proline  (cytosol_0)
   Genes: fig|6666666.1104739.peg.683 or fig|6666666.1104739.peg.1383

199. FACOAL150(anteiso) (rxn05248_c0), EC 6.2.1.3
   ATP + CoA + fa4 → PPi + AMP + fa4coa  (cytosol_0)
   Genes: fig|6666666.1104739.peg.196 or fig|6666666.1104739.peg.255 or fig|6666666.1104739.peg.88 or fig|6666666.1104739.peg.260 or fig|6666666.1104739.peg.1430